One subsystem of Path2Models BMID000000141405, a genome-scale metabolic model of Acinetobacter baumannii (strain AYE): 56 reactions and 69 genes.
The model assigns no subsystems; reactions are grouped by the KEGG pathway of their KEGG reaction, so a group may be only a fragment of its pathway. Arrows are two-way because the pipeline did not curate directions.

1. ATP:UMP phosphotransferase, EC 2.7.4.14, 2.7.4.22, 2.7.4.25, 2.7.4.4
   UDP + ADP <-> ATP + UMP(2-)  (intracellular)
   Genes: ABAYE1577 or ABAYE2062 or MetaCyc_GJXF_1998_MONOMER or MetaCyc_GJXF_1534_MONOMER

2. UMP:diphosphate phospho-alpha-D-ribosyltransferase, EC 2.4.2.9
   uracil + 5-phosphoribosyl diphosphate <-> diphosphate(3-) + UMP(2-)  (intracellular)
   Genes: ABAYE3047 or MetaCyc_GJXF_2942_MONOMER

3. Orotidine-5'-phosphate:diphosphate phospho-alpha-D-ribosyl-transferase, EC 2.4.2.10
   orotate + 5-phosphoribosyl diphosphate <-> diphosphate(3-) + orotidine 5'-phosphate(3-)  (intracellular)
   Genes: ABAYE0144 or MetaCyc_GJXF_143_MONOMER

4. orotidine-5'-phosphate carboxy-lyase (UMP-forming), EC 4.1.1.23
   H(+) + orotidine 5'-phosphate(3-) <-> CO(2) + UMP(2-)  (intracellular)
   Genes: ABAYE2058 or MetaCyc_GJXF_1994_MONOMER

5. Uridine 5'-monophosphate phosphohydrolase, EC 3.1.3.1, 3.1.3.2, 3.1.3.25, 3.1.3.31, 3.1.3.5, 3.1.4.16
   H2O + UMP(2-) <-> uridine + phosphate  (intracellular)
   Genes: ABAYE1047 or ABAYE1886

6. ATP:uridine 5'-phosphotransferase, EC 2.7.1.48
   H(+) + ADP + UMP(2-) <-> uridine + ATP  (intracellular)

7. Cytidine aminohydrolase, EC 3.5.4.5
   H(+) + H2O + cytidine <-> NH4(+) + uridine  (intracellular)

8. CTP aminohydrolase, EC 3.5.4.13
   H(+) + H2O + CTP(3-) <-> UTP (3-) + NH4(+)  (intracellular)
   Genes: ABAYE3025

9. UTP:ammonia ligase (ADP-forming), EC 6.3.4.2
   2 H(+) + CTP(3-) + ADP + phosphate <-> UTP (3-) + NH4(+) + ATP  (intracellular)
   Genes: ABAYE1667

10. dCTP aminohydrolase, EC 3.5.4.13, 3.5.4.14
   H(+) + H2O + dCTP(3-) <-> NH4(+) + dUTP(3-)  (intracellular)
   Genes: ABAYE3025 or MetaCyc_GJXF_2921_MONOMER

11. dUTP nucleotidohydrolase, EC 3.6.1.19, 3.6.1.23
   H2O + dUTP(3-) <-> H(+) + diphosphate(3-) + dUMP  (intracellular)
   Genes: ABAYE2929 or ABAYE3296 or MetaCyc_GJXF_2820_MONOMER

12. ATP:dUMP phosphotransferase, EC 2.7.4.14, 2.7.4.22, 2.7.4.25, 2.7.4.4, 2.7.4.9, 2.7.4.-
   dUDP + ADP <-> dUMP + ATP  (intracellular)
   Genes: ABAYE0933

13. 5,10-Methylenetetrahydrofolate:dUMP C-methyltransferase, EC 2.1.1.45
   (6R)-5,10-methylenetetrahydrofolate + dUMP <-> dTMP + dihydrofolate(2-)  (intracellular)
   Genes: ABAYE3314 or MetaCyc_GJXF_3198_MONOMER

14. ATP:dTMP phosphotransferase, EC 2.7.4.12, 2.7.4.9
   dTDP + ADP <-> dTMP + ATP  (intracellular)
   Genes: ABAYE0933 or MetaCyc_GJXF_927_MONOMER

15. Thymidylate 5'-phosphohydrolase, EC 3.1.3.35, 3.1.3.5
   H2O + dTMP <-> thymidine + phosphate  (intracellular)
   Genes: ABAYE1047 or ABAYE1886

16. ATP:thymidine 5'-phosphotransferase, EC 2.7.1.21
   H(+) + dTMP + ADP <-> ATP + thymidine  (intracellular)

17. thymidine:phosphate deoxy-alpha-D-ribosyltransferase, EC 2.4.2.2, 2.4.2.4
   thymidine + phosphate <-> thymine + 2-deoxy-alpha-D-ribose 1-phosphate(2-)  (intracellular)

18. UTP:RNA uridylyltransferase, EC 2.7.7.48, 2.7.7.52, 2.7.7.6
   diphosphate(3-) + A 3'-phosphopolynucleotide <-> UTP (3-) + A 3'-phosphopolynucleotide  (intracellular)
   Genes: ABAYE0311 or ABAYE0433 or ABAYE3488 or ABAYE3489

19. polyribonucleotide:phosphate uridylyltransferase, EC 2.7.7.8
   UDP + A 3'-phosphopolynucleotide <-> A 3'-phosphopolynucleotide + phosphate  (intracellular)
   Genes: ABAYE3414

20. CTP:RNA cytidylyltransferase (DNA-directed), EC 2.7.7.48, 2.7.7.6
   A 3'-phosphopolynucleotide + CTP(3-) <-> diphosphate(3-) + A 3'-phosphopolynucleotide  (intracellular)
   Genes: ABAYE0311 or ABAYE0433 or ABAYE3488 or ABAYE3489

21. polyribonucleotide:phosphate cytidylyltransferase, EC 2.7.7.8
   CDP + A 3'-phosphopolynucleotide <-> A 3'-phosphopolynucleotide + phosphate  (intracellular)
   Genes: ABAYE3414

22. Deoxycytidine triphosphate:DNA deoxynucleotidyltransferase (DNA-directed), EC 2.7.7.7
   diphosphate(3-) + DNA <-> dCTP(3-) + DNA  (intracellular)
   Genes: ABAYE0002 or ABAYE1519 or ABAYE2075 or ABAYE2189 or ABAYE2664 or ABAYE3149 or ABAYE3246 or ABAYE3541

23. ATP:dCDP phosphotransferase, EC 2.7.4.6
   H(+) + ATP + dCDP <-> dCTP(3-) + ADP  (intracellular)
   Genes: ABAYE3267 or MetaCyc_GJXF_3153_MONOMER

24. deoxythymidine triphosphate:DNA deoxynucleotidyltransferase (DNA-directed), EC 2.7.7.7
   diphosphate(3-) + DNA <-> dTTP(3-) + DNA  (intracellular)
   Genes: ABAYE0002 or ABAYE1519 or ABAYE2075 or ABAYE2189 or ABAYE2664 or ABAYE3149 or ABAYE3246 or ABAYE3541

25. ATP:dTDP phosphotransferase, EC 2.7.4.6
   H(+) + dTDP + ATP <-> dTTP(3-) + ADP  (intracellular)
   Genes: ABAYE3267 or MetaCyc_GJXF_3153_MONOMER

26. Uridine triphosphate pyrophosphohydrolase, EC 3.1.3.31, 3.1.4.1, 3.6.1.19, 3.6.1.23, 3.6.1.8, 3.6.1.9
   H(+) + diphosphate(3-) + UMP(2-) <-> UTP (3-) + H2O  (intracellular)
   Genes: ABAYE3296

27. ATP:UDP phosphotransferase, EC 2.7.4.6
   H(+) + UDP + ATP <-> UTP (3-) + ADP  (intracellular)
   Genes: ABAYE3267 or MetaCyc_GJXF_3153_MONOMER

28. UTP:L-glutamine amido-ligase (ADP-forming), EC 6.3.4.2
   2 H(+) + CTP(3-) + ADP + L-glutamate + phosphate <-> UTP (3-) + H2O + ATP + L-glutamine zwitterion  (intracellular)
   Genes: ABAYE1667 or MetaCyc_GJXF_1620_MONOMER

29. hydrogen-carbonate:L-glutamine amido-ligase (ADP-forming, carbamate-phosphorylating), EC 6.3.5.5
   H2O + 2 ATP + L-glutamine zwitterion + bicarbonate <-> 2 H(+) + carbamoyl phosphate(2-) + 2 ADP + L-glutamate + phosphate  (intracellular)
   Genes: ABAYE0800 or ABAYE0801 or MetaCyc_GJXF_799_MONOMER or MetaCyc_GJXF_800_MONOMER

30. carbamoyl-phosphate:L-aspartate carbamoyltransferase, EC 2.1.3.2
   H(+) + N-carbamoyl-L-aspartate(2-) + phosphate <-> carbamoyl phosphate(2-) + L-aspartate(1-)  (intracellular)
   Genes: ABAYE2578 or MetaCyc_GJXF_2481_MONOMER

31. UTP phosphohydrolase, EC 3.1.3.31, 3.1.3.8, 3.6.1.15, 3.6.1.28, 3.6.1.3, 3.6.1.39, 3.6.1.5, 3.6.1.6, 3.6.1.9, 3.6.3.44, 3.6.4.1, 3.6.4.12, 3.6.4.13, 3.6.4.2, 3.6.4.8, 3.6.4.9
   H(+) + H(+) + UDP + phosphate <-> UTP (3-) + H2O  (intracellular)
   Genes: MetaCyc_GJXF_2467_MONOMER

32. ATP:dUDP phosphotransferase, EC 2.7.4.6
   H(+) + ATP + dUDP <-> dUTP(3-) + ADP  (intracellular)
   Genes: ABAYE3267 or MetaCyc_GJXF_3153_MONOMER

33. Cytosine aminohydrolase, EC 3.5.4.1
   H(+) + H2O + cytosine <-> NH4(+) + uracil  (intracellular)

34. uracil,FMNH2:oxygen oxidoreductase (uracil hydroxylating, ring-opening), EC 1.14.99.46
   H(+) + (Z)-3-ureidoacrylate peracid + flavin mononucleotide <-> uracil + FMNH2 + dioxygen  (intracellular)
   Genes: ABAYE3078

35. uracil hydro-lyase (adding D-ribose 5-phosphate;pseudouridine-5'-phosphate-forming), EC 3.2.-.-, 4.2.1.70
   H2O + pseudouridine 5'-phosphate(2-) <-> uracil + D-ribose 5-phosphate  (intracellular)
   Genes: MetaCyc_GJXF_327_MONOMER or MetaCyc_GJXF_976_MONOMER or MetaCyc_GJXF_998_MONOMER or MetaCyc_GJXF_1408_MONOMER or MetaCyc_GJXF_1411_MONOMER or MetaCyc_GJXF_2866_MONOMER or MetaCyc_GJXF_2896_MONOMER or MetaCyc_GJXF_3233_MONOMER or MetaCyc_GJXF_3254_MONOMER or MetaCyc_GJXF_3644_MONOMER

36. Uridine:phosphate alpha-D-ribosyltransferase, EC 2.4.2.2, 2.4.2.3
   uridine + phosphate <-> uracil + alpha-D-ribose 1-phosphate(2-)  (intracellular)

37. GTP:uridine 5'-phosphotransferase, EC 2.7.1.48
   H(+) + uridine + GTP <-> H(+) + GDP(2-) + UMP(2-)  (intracellular)

38. GTP:cytidine 5'-phosphotransferase, EC 2.7.1.-, 2.7.1.48
   H(+) + cytidine + GTP <-> H(+) + GDP(2-) + CMP  (intracellular)

39. UDP phosphohydrolase, EC 3.1.3.31, 3.6.1.15, 3.6.1.22, 3.6.1.42, 3.6.1.5, 3.6.1.6, 3.6.1.9, 3.6.4.9
   UDP + H2O <-> H(+) + UMP(2-) + phosphate  (intracellular)

40. (S)-dihydroorotate:fumarate oxidoreductase, EC 1.3.98.1
   orotate + succinate(2-) <-> (S)-dihydroorotate + fumarate(2-)  (intracellular)
   Genes: ABAYE1278 or MetaCyc_GJXF_1253_MONOMER

41. (S)-dihydroorotate amidohydrolase, EC 3.5.2.3
   H2O + (S)-dihydroorotate <-> H(+) + N-carbamoyl-L-aspartate(2-)  (intracellular)
   Genes: ABAYE2577 or ABAYE2646 or MetaCyc_GJXF_2545_MONOMER

42. (S)-dihydroorotate:quinone oxidoreductase, EC 1.3.5.2
   orotate + a quinol <-> a quinone + (S)-dihydroorotate  (intracellular)
   Genes: ABAYE1278

43. (S)-dihydroorotate:NAD+ oxidoreductase, EC 1.3.1.14, 1.3.3.2, 1.3.99.11
   H(+) + NADH(2-) + orotate <-> (S)-dihydroorotate + NAD(+)  (intracellular)
   Genes: ABAYE1278

44. Cytidine-5'-monophosphate phosphohydrolase, EC 3.1.3.1, 3.1.3.2, 3.1.3.5
   H2O + CMP <-> cytidine + phosphate  (intracellular)
   Genes: ABAYE1047 or ABAYE1886

45. ATP:cytidine 5'-phosphotransferase, EC 2.7.1.-, 2.7.1.48, 2.7.1.76
   H(+) + CMP + ADP <-> ATP + cytidine  (intracellular)

46. ATP:pseudouridine 5'-phosphotransferase, EC 2.7.1.83
   H(+) + pseudouridine 5'-phosphate(2-) + ADP <-> ATP + pseudouridine  (intracellular)

47. 2'-Deoxyuridine 5'-diphosphate:oxidized-thioredoxin 2'-oxidoreductase, EC 1.17.4.1
   thioredoxin + UDP <-> thioredoxin disulfide + H2O + dUDP  (intracellular)
   Genes: ABAYE3065 or ABAYE3067 or MetaCyc_GJXF_2960_MONOMER or MetaCyc_GJXF_2961_MONOMER

48. NADPH:oxidized-thioredoxin oxidoreductase, EC 1.6.4.5, 1.8.1.9
   H(+) + thioredoxin disulfide + NADPH <-> thioredoxin + NADP(+)  (intracellular)
   Genes: ABAYE2940 or ABAYE3661 or MetaCyc_GJXF_2831_MONOMER or MetaCyc_GJXF_3524_MONOMER

49. 2'-Deoxycytidine diphosphate:oxidized-thioredoxin 2'-oxidoreductase, EC 1.17.4.1
   thioredoxin + CDP <-> thioredoxin disulfide + H2O + dCDP  (intracellular)
   Genes: ABAYE3065 or ABAYE3067

50. ATP:dCMP phosphotransferase, EC 2.7.4.14, 2.7.4.25, 2.7.4.-
   dCDP + ADP <-> dCMP(2-) + ATP  (intracellular)
   Genes: ABAYE2062 or MetaCyc_GJXF_1998_MONOMER

51. 2'-Deoxycytidine 5'-monophosphate phosphohydrolase, EC 3.1.3.-, 3.1.3.5
   H2O + dCMP(2-) <-> 2'-deoxycytidine + phosphate  (intracellular)
   Genes: ABAYE1047 or ABAYE1886

52. dCDP nucleotidohydrolase, EC 3.6.1.12, 3.6.1.15, 3.6.1.19, 3.6.1.6, 3.6.1.9
   H2O + dCDP <-> H(+) + dCMP(2-) + phosphate  (intracellular)
   Genes: ABAYE2062

53. ATP:CDP phosphotransferase, EC 2.7.4.3, 2.7.4.6
   H(+) + CDP + ATP <-> CTP(3-) + ADP  (intracellular)
   Genes: ABAYE3267 or MetaCyc_GJXF_3153_MONOMER

54. CTP phosphohydrolase, EC 3.1.3.2, 3.1.3.8, 3.1.4.16, 3.1.4.37, 3.6.1.15, 3.6.1.28, 3.6.1.3, 3.6.1.5, 3.6.1.6, 3.6.1.9, 3.6.3.44, 3.6.4.1, 3.6.4.12, 3.6.4.13, 3.6.4.2, 3.6.4.8, 3.6.4.9
   H2O + CTP(3-) <-> H(+) + CDP + phosphate  (intracellular)
   Genes: MetaCyc_GJXF_2467_MONOMER

55. ATP:CMP phosphotransferase, EC 2.7.4.14, 2.7.4.25, 2.7.4.3
   CDP + ADP <-> ATP + CMP  (intracellular)
   Genes: ABAYE2062 or MetaCyc_GJXF_1998_MONOMER

56. CDP phosphohydrolase, EC 3.1.3.2, 3.1.3.31, 3.1.4.16, 3.1.4.37, 3.6.1.15, 3.6.1.5, 3.6.1.6, 3.6.1.9, 3.6.4.9
   H2O + CDP <-> H(+) + CMP + phosphate  (intracellular)

Subsystem: Pyrimidine metabolism